# RNA polymerase - Escherichia coli O139:H28 E24377A (ETEC)
KEGG pathway ecw03020
Organism: Escherichia coli O139:H28 E24377A (ETEC) (Prokaryotes > Bacteria > Enterobacteria > Escherichia)
Projected from a reference pathway through KEGG orthologs, so not all of it need apply to this organism.
Class: Genetic Information Processing > Transcription

## Genes
rpoB (EcE24377A_4528): DNA-directed RNA polymerase, beta subunit [K03043; EC 2.7.7.6]
rpoC (EcE24377A_4529): DNA-directed RNA polymerase, beta' subunit [K03046; EC 2.7.7.6]
rpoA (EcE24377A_3778): DNA-directed RNA polymerase, alpha subunit [K03040; EC 2.7.7.6]
rpoZ (EcE24377A_4152): DNA-directed RNA polymerase, omega subunit [K03060; EC 2.7.7.6]
